One subsystem of Path2Models BMID000000140418, a genome-scale metabolic model of Acetohalobium arabaticum (strain ATCC 49924 / DSM 5501 / Z-7288): 4 reactions and 5 genes.
The model assigns no subsystems; reactions are grouped by the KEGG pathway of their KEGG reaction, so a group may be only a fragment of its pathway. Arrows are two-way because the pipeline did not curate directions.

- CoA + 3-oxohexanoyl-CoA <=> acetyl-CoA(4-) + butanoyl-CoA in the intracellular. butanoyl-CoA:acetyl-CoA C-butanoyltransferase (EC 2.3.1.155, 2.3.1.16, 2.3.1.9), encoded by Acear_1839.
- CoA + acetoacetyl-CoA(4-) <=> 2 acetyl-CoA(4-) in the intracellular. Acetyl-CoA:acetyl-CoA C-acetyltransferase (EC 2.3.1.16, 2.3.1.9), encoded by Acear_1839.
- H(+) + NADH(2-) + aldehyde <=> NAD(+) + a primary alcohol in the intracellular. primary_alcohol:NAD+ oxidoreductase (EC 1.1.1.1, 1.1.1.71), encoded by Acear_0980 or Acear_1963 or MetaCyc_GHPK_1047_MONOMER or MetaCyc_GHPK_2047_MONOMER.
- H2O + crotonoyl-CoA(4-) <=> (S)-3-hydroxybutanoyl-CoA(4-) in the intracellular. (S)-3-Hydroxybutanoyl-CoA hydro-lyase (EC 4.2.1.-, 4.2.1.116, 4.2.1.17, 4.2.1.55), no gene assigned.

Subsystem: Fatty acid degradation